Pathway: Metabolic pathways - Priestia megaterium DSM 319 (part 7 of 8)
KEGG pathway bmd01100
Organism: Priestia megaterium DSM 319 (Prokaryotes > Bacteria > Bacilli > Priestia)
Projected from a reference pathway through KEGG orthologs, so not all of it need apply to this organism.

Further reactions:
Thiamin diphosphate <=> Thiamin monophosphate. Thiamin diphosphate + H2O <=> Thiamin monophosphate + Orthophosphate (R00615, EC 3.6.1.-). Catalysed by ribosome biogenesis GTPase / thiamine phosphate phosphatase: rsgA.
Thiamin diphosphate <=> Thiamin triphosphate. Thiamin diphosphate + ADP <=> Thiamin triphosphate + AMP (R11319, EC 2.7.4.3). Catalysed by adenylate kinase: adk.
Inositol 1-phosphate <=> myo-Inositol. Inositol 1-phosphate + H2O <=> myo-Inositol + Orthophosphate (R01185, EC 3.1.3.25). Catalysed by myo-inositol-1(or 4)-monophosphatase: suhB.
myo-Inositol <=> 2,4,6/3,5-Pentahydroxycyclohexanone. myo-Inositol + NAD+ <=> 2,4,6/3,5-Pentahydroxycyclohexanone + NADH + H+ (R01183, EC 1.1.1.18). Catalysed by myo-inositol 2-dehydrogenase / D-chiro-inositol 1-dehydrogenase: iolG (BMD_0491), iolG (BMD_3461).
2,4,6/3,5-Pentahydroxycyclohexanone <=> 3D-3,5/4-Trihydroxycyclohexane-1,2-dione. 2,4,6/3,5-Pentahydroxycyclohexanone <=> 3D-3,5/4-Trihydroxycyclohexane-1,2-dione + H2O (R02782, EC 4.2.1.44). Catalysed by inosose dehydratase: BMD_0495, BMD_3471, BMD_3623.
3D-3,5/4-Trihydroxycyclohexane-1,2-dione <=> 5-Deoxy-D-glucuronate. 3D-3,5/4-Trihydroxycyclohexane-1,2-dione + H2O <=> 5-Deoxy-D-glucuronate (R08603, EC 3.7.1.22). Catalysed by 3D-(3,5/4)-trihydroxycyclohexane-1,2-dione acylhydrolase (decyclizing): iolD (BMD_0494), iolD (BMD_3466).
5-Deoxy-D-glucuronate <=> 2-Deoxy-5-keto-D-gluconic acid (R08503, EC 5.3.1.30). Catalysed by 5-deoxy-glucuronate isomerase: iolB (BMD_0497), iolB (BMD_3465).
Links Menaquinol and Menaquinone. 2 Menaquinol + Oxygen + n H+ <=> 2 Menaquinone + 2 H2O + n H+ (R09492, EC 7.1.1.5). Catalysed by cytochrome aa3-600 menaquinol oxidase subunit II: cyoA (BMD_1861), qoxA (BMD_3156); cytochrome aa3-600 menaquinol oxidase subunit I: cyoB (BMD_1862), qoxB (BMD_3155); cytochrome aa3-600 menaquinol oxidase subunit III: qoxC (BMD_3154); cytochrome aa3-600 menaquinol oxidase subunit IV: qoxD (BMD_3153).
Menaquinone <=> Menaquinol. Menaquinone + H+ + NADH <=> Menaquinol + NAD+ (R02964, EC 1.6.5.2). Catalysed by NAD(P)H dehydrogenase (quinone): BMD_2478, BMD_2766; NAD(P)H dehydrogenase (quinone): BMD_0918.
2-Polyprenyl-6-methoxy-1,4-benzoquinone <=> 2-Polyprenyl-3-methyl-6-methoxy-1,4-benzoquinone. 2-Polyprenyl-6-methoxy-1,4-benzoquinone + S-Adenosyl-L-methionine <=> 2-Polyprenyl-3-methyl-6-methoxy-1,4-benzoquinone + S-Adenosyl-L-homocysteine (R08774). Catalysed by demethylmenaquinone methyltransferase / 2-methoxy-6-polyprenyl-1,4-benzoquinol methylase: menH.
Links Ubiquinol and Ubiquinone. 2 Ubiquinol + Oxygen + 4 H+ <=> 2 Ubiquinone + 2 H2O + 4 H+ (R11325, EC 7.1.1.7). Catalysed by cytochrome bd ubiquinol oxidase subunit I: ythA (BMD_4864), cydA (BMD_5217); cytochrome bd ubiquinol oxidase subunit II: ythB (BMD_4865), cydB (BMD_5216).
L-Homocysteine <=> Hydrogen sulfide. L-Homocysteine + H2O <=> Hydrogen sulfide + Ammonia + 2-Oxobutanoate (R01283, EC 4.4.1.2). Catalysed by cystathionine gamma-lyase / homocysteine desulfhydrase: mccB.
L-Homocysteine <=> L-Methionine. S-Methyl-L-methionine + L-Homocysteine <=> 2 L-Methionine (R11063, EC 2.1.1.10). Catalysed by homocysteine S-methyltransferase: ybgG (BMD_0849).
meso-2,6-Diaminoheptanedioate <=> UDP-N-acetylmuramoyl-L-alanyl-gamma-D-glutamyl-meso-2,6-diaminopimelate. ATP + UDP-N-acetylmuramoyl-L-alanyl-D-glutamate + meso-2,6-Diaminoheptanedioate <=> ADP + Orthophosphate + UDP-N-acetylmuramoyl-L-alanyl-gamma-D-glutamyl-meso-2,6-diaminopimelate (R02788, EC 6.3.2.13). Catalysed by UDP-N-acetylmuramoyl-L-alanyl-D-glutamate--2,6-diaminopimelate ligase: BMD_2109, murE (BMD_4267).
UDP-N-acetylmuramoyl-L-alanyl-gamma-D-glutamyl-meso-2,6-diaminopimelate <=> UDP-N-acetylmuramoyl-L-alanyl-D-glutamyl-6-carboxy-L-lysyl-D-alanyl-D-alanine. ATP + UDP-N-acetylmuramoyl-L-alanyl-gamma-D-glutamyl-meso-2,6-diaminopimelate + D-Alanyl-D-alanine <=> ADP + Orthophosphate + UDP-N-acetylmuramoyl-L-alanyl-D-glutamyl-6-carboxy-L-lysyl-D-alanyl-D-alanine (R04617, EC 6.3.2.10). Catalysed by UDP-N-acetylmuramoyl-tripeptide--D-alanyl-D-alanine ligase: BMD_0214, murF (BMD_0784).
UDP-N-acetylmuramoyl-L-alanyl-D-glutamyl-6-carboxy-L-lysyl-D-alanyl-D-alanine <=> Undecaprenyl-diphospho-N-acetylmuramoyl-L-alanyl-D-glutamyl-meso-2,6-diaminopimeloyl-D-alanyl-D-alanine. UDP-N-acetylmuramoyl-L-alanyl-D-glutamyl-6-carboxy-L-lysyl-D-alanyl-D-alanine + di-trans,poly-cis-Undecaprenyl phosphate <=> UMP + Undecaprenyl-diphospho-N-acetylmuramoyl-L-alanyl-D-glutamyl-meso-2,6-diaminopimeloyl-D-alanyl-D-alanine (R05630, EC 2.7.8.13). Catalysed by phospho-N-acetylmuramoyl-pentapeptide-transferase: mraY (BMD_4266).
Undecaprenyl-diphospho-N-acetylmuramoyl-L-alanyl-D-glutamyl-meso-2,6-diaminopimeloyl-D-alanyl-D-alanine <=> Undecaprenyl-diphospho-N-acetylmuramoyl-(N-acetylglucosamine)-L-alanyl-D-glutamyl-meso-2,6-diaminopimeloyl-D-alanyl-D-alanine. Undecaprenyl-diphospho-N-acetylmuramoyl-L-alanyl-D-glutamyl-meso-2,6-diaminopimeloyl-D-alanyl-D-alanine + UDP-N-acetyl-alpha-D-glucosamine <=> Undecaprenyl-diphospho-N-acetylmuramoyl-(N-acetylglucosamine)-L-alanyl-D-glutamyl-meso-2,6-diaminopimeloyl-D-alanyl-D-alanine + UDP (R05032, EC 2.4.1.227). Catalysed by UDP-N-acetylglucosamine--N-acetylmuramyl-(pentapeptide) pyrophosphoryl-undecaprenol N-acetylglucosamine transferase: murG (BMD_3054).
Sucrose <=> D-Glucose + D-Fructose. Sucrose + H2O <=> D-Fructose + D-Glucose (R00801, EC 3.2.1.10, 3.2.1.20, 3.2.1.26). Catalysed by oligo-1,6-glucosidase: BMD_1797; alpha-glucosidase: malL (BMD_1420), BMD_3417, BMD_3759; beta-fructofuranosidase: cscA (BMD_1566), BMD_3758, BMD_3852.
D-Glucose <=> Sucrose. D-Glucose + Levan <=> Sucrose + Levan (R05140, EC 2.4.1.10). Catalysed by levansucrase: sacB (BMD_1536), sacB (BMD_1568).
alpha,alpha'-Trehalose 6-phosphate <=> D-Glucose. H2O + alpha,alpha'-Trehalose 6-phosphate <=> D-Glucose + D-Glucose 6-phosphate (R00837, EC 3.2.1.93). Catalysed by trehalose-6-phosphate hydrolase: treC (BMD_0958).
D-Glucuronolactone <=> D-Glucarate. D-Glucuronolactone + NAD+ + 2 H2O <=> D-Glucarate + NADH + H+ (R02957, EC 1.2.1.3). Catalysed by aldehyde dehydrogenase (NAD+): BMD_1546, BMD_2096, BMD_3376.
2,5-Dioxopentanoate <=> 2-Oxoglutarate. 2,5-Dioxopentanoate + NAD+ + H2O <=> 2-Oxoglutarate + NADH + H+ (R11768, EC 1.2.1.-). Catalysed by alpha-ketoglutaric semialdehyde dehydrogenase: BMD_2336.
L-Arabinose <=> L-Ribulose (R01761, EC 5.3.1.4). Catalysed by L-arabinose isomerase: araA (BMD_3530).
O-Succinyl-L-homoserine <=> 2-Oxobutanoate. O-Succinyl-L-homoserine + H2O <=> 2-Oxobutanoate + Succinate + Ammonia (R00999, EC 2.5.1.48). Catalysed by cystathionine gamma-synthase: metB, BMD_1878.
O-Succinyl-L-homoserine <=> L-Homocysteine. O-Succinyl-L-homoserine + Hydrogen sulfide <=> L-Homocysteine + Succinate (R01288, EC 2.5.1.48). Catalysed by cystathionine gamma-synthase: metB, BMD_1878.
Adenosyl cobyrinate hexaamide <=> Adenosyl cobinamide. Adenosyl cobyrinate hexaamide + (R)-1-Aminopropan-2-ol <=> Adenosyl cobinamide + H2O (R05226, EC 3.5.1.90). Catalysed by adenosylcobinamide hydrolase: BMD_1950.
Indole-3-acetaldehyde <=> Indole-3-acetate. Indole-3-acetaldehyde + NAD+ + H2O <=> Indole-3-acetate + NADH + H+ (R02678, EC 1.2.1.3). Catalysed by aldehyde dehydrogenase (NAD+): BMD_1546, BMD_2096, BMD_3376.
(Indol-3-yl)acetamide <=> Indole-3-acetate. (Indol-3-yl)acetamide + H2O <=> Indole-3-acetate + Ammonia (R03096, EC 3.5.1.4). Catalysed by amidase: gatA.
3,4-Dihydroxyphenylacetaldehyde <=> 3,4-Dihydroxyphenylacetate. 3,4-Dihydroxyphenylacetaldehyde + NAD+ + H2O <=> 3,4-Dihydroxyphenylacetate + NADH + H+ (R03300, EC 1.2.1.39). Catalysed by phenylacetaldehyde dehydrogenase: BMD_1994.
L-Formylkynurenine <=> Formylanthranilate. L-Formylkynurenine + H2O <=> Formylanthranilate + L-Alanine (R03936, EC 3.7.1.3). Catalysed by kynureninase: kynU.
Formylanthranilate <=> Anthranilate. Formylanthranilate + H2O <=> Formate + Anthranilate (R00988, EC 3.5.1.9). Catalysed by arylformamidase: kynB.
Anthranilate <=> L-Kynurenine. L-Kynurenine + H2O <=> Anthranilate + L-Alanine (R00987, EC 3.7.1.3). Catalysed by kynureninase: kynU.
Anthranilate <=> 3-Hydroxyanthranilate. Anthranilate + FADH2 + Oxygen <=> 3-Hydroxyanthranilate + FAD + H2O (R09517, EC 1.14.14.8). Catalysed by anthranilate 3-monooxygenase (FAD) / 4-hydroxyphenylacetate 3-monooxygenase: hpaB; FAD reductase [NAD(P)H]: BMD_3579.
3-Hydroxyanthranilate <=> Cinnavalininate. 2 3-Hydroxyanthranilate + 4 Oxygen <=> Cinnavalininate + 2 Superoxide + 2 Hydrogen peroxide + 2 H+ (R02670, EC 1.11.1.6). Catalysed by catalase: BMD_3040, katA (BMD_5226).
Nicotinate D-ribonucleotide <=> Nicotinate. Nicotinate D-ribonucleotide + Diphosphate + ADP + Orthophosphate <=> Nicotinate + 5-Phospho-alpha-D-ribose 1-diphosphate + ATP + H2O + H+ (R01724, EC 6.3.4.21). Catalysed by nicotinate phosphoribosyltransferase: pncB (BMD_1222), BMD_2161.
Nicotinate D-ribonucleotide <=> Nicotinate D-ribonucleoside. Nicotinate D-ribonucleotide + H2O <=> Nicotinate D-ribonucleoside + Orthophosphate (R03346, EC 3.1.3.5). Catalysed by 5'-nucleotidase: BMD_3979; 2',3'-cyclic-nucleotide 2'-phosphodiesterase / 3'-nucleotidase / 5'-nucleotidase: yfkN.
Nicotinate D-ribonucleoside <=> Nicotinate. Nicotinate D-ribonucleoside + Orthophosphate <=> Nicotinate + alpha-D-Ribose 1-phosphate + H+ (R02295, EC 2.4.2.1). Catalysed by purine-nucleoside phosphorylase: pupG; purine-nucleoside phosphorylase: deoD.
NAD+ <=> NADP+. ATP + NAD+ <=> ADP + NADP+ (R00104, EC 2.7.1.23). Catalysed by NAD+ kinase: BMD_0730, ppnK (BMD_4786).
NAD+ <=> Nicotinamide. NAD+ + Histone N6-acetyl-L-lysine + H2O <=> Nicotinamide + Histone-L-lysine + O-Acetyl-ADP-ribose + H+ (R10633, EC 2.3.1.286). Catalysed by NAD-dependent protein deacetylase/lipoamidase: BMD_3974.
NAD+ <=> Nicotinamide. NAD+ + Protein N6-acetyl-L-lysine + H2O <=> Nicotinamide + Protein lysine + O-Acetyl-ADP-ribose + H+ (R10634, EC 2.3.1.286). Catalysed by NAD-dependent protein deacetylase/lipoamidase: BMD_3974.
dGDP <=> dGTP. dGTP + Pyruvate <=> dGDP + Phosphoenolpyruvate (R01858, EC 2.7.1.40). Catalysed by pyruvate kinase: pyk.
dGDP <=> dGMP. ATP + dGMP <=> ADP + dGDP (R02090, EC 2.7.4.8). Catalysed by guanylate kinase: gmk.
dCDP <=> dCMP. ATP + dCMP <=> ADP + dCDP (R01665, EC 2.7.4.25). Catalysed by CMP/dCMP kinase: cmk.
4-Methyl-2-oxopentanoate <=> L-Leucine. L-Leucine + H2O + NAD+ <=> 4-Methyl-2-oxopentanoate + Ammonia + NADH + H+ (R01088, EC 1.4.1.9). Catalysed by leucine dehydrogenase: bcd.
Links Enzyme N6-(lipoyl)lysine + 4-Methyl-2-oxopentanoate and [Dihydrolipoyllysine-residue (2-methylpropanoyl)transferase] S-(3-methylbutanoyl)dihydrolipoyllysine. 4-Methyl-2-oxopentanoate + Enzyme N6-(lipoyl)lysine <=> [Dihydrolipoyllysine-residue (2-methylpropanoyl)transferase] S-(3-methylbutanoyl)dihydrolipoyllysine + CO2 (R01702, EC 1.2.4.4). Catalysed by 2-oxoisovalerate dehydrogenase E1 component subunit alpha: bkdAA; 2-oxoisovalerate dehydrogenase E1 component subunit beta: bkdAB.
L-Alanine <=> Pyruvate. L-Alanine + NAD+ + H2O <=> Pyruvate + Ammonia + NADH + H+ (R00396, EC 1.4.1.1). Catalysed by alanine dehydrogenase: ald (BMD_4773), ald (BMD_5199).
L-Alanine <=> D-Alanine (R00401, EC 5.1.1.1). Catalysed by alanine racemase: alr (BMD_0220).
2,3-Dihydroxytoluene <=> 2-Hydroxy-6-keto-2,4-heptadienoate. 2,3-Dihydroxytoluene + Oxygen <=> 2-Hydroxy-6-keto-2,4-heptadienoate (R04089, EC 1.13.11.2). Catalysed by catechol 2,3-dioxygenase: BMD_3962.
Formate <=> CO2. Formate + NAD+ <=> H+ + CO2 + NADH (R00519, EC 1.17.1.9). Catalysed by formate dehydrogenase major subunit: fdhA (BMD_5026).
N(omega)-Hydroxyarginine <=> Nitric oxide. 2 N(omega)-Hydroxyarginine + Reduced flavodoxin + 2 Oxygen <=> 2 L-Citrulline + 2 Nitric oxide + Oxidized flavodoxin + 2 H2O (R11713, EC 1.14.14.47). Catalysed by nitric-oxide synthase, bacterial: nos (BMD_0363).
4-Guanidinobutanamide <=> 4-Guanidinobutanoate. 4-Guanidinobutanamide + H2O <=> 4-Guanidinobutanoate + Ammonia (R03180, EC 3.5.1.4). Catalysed by amidase: gatA.
D-Arginine <=> 5-Guanidino-2-oxopentanoate. D-Arginine + 2-Oxo acid <=> 5-Guanidino-2-oxopentanoate + D-Amino acid (R02924, EC 2.6.1.21). Catalysed by D-alanine transaminase: dat.
L-Arginine <=> N(omega)-Hydroxyarginine. 2 L-Arginine + 2 Reduced flavodoxin + 2 Oxygen <=> 2 N(omega)-Hydroxyarginine + 2 Oxidized flavodoxin + 2 H2O (R11712, EC 1.14.14.47). Catalysed by nitric-oxide synthase, bacterial: nos.
L-Citrulline <=> L-Arginine. 2 L-Arginine + 3 Reduced flavodoxin + 4 Oxygen <=> 2 L-Citrulline + 2 Nitric oxide + 3 Oxidized flavodoxin + 4 H2O (R11711, EC 1.14.14.47). Catalysed by nitric-oxide synthase, bacterial: nos.
Indole <=> L-Tryptophan. L-Serine + Indole <=> L-Tryptophan + H2O (R00674, EC 4.2.1.20). Catalysed by tryptophan synthase alpha chain: trpA; tryptophan synthase beta chain: trpB.
Pyridoxamine phosphate <=> Pyridoxamine. ATP + Pyridoxamine <=> ADP + Pyridoxamine phosphate (R02493, EC 2.7.1.35). Catalysed by pyridoxine kinase: thiD.
D-Glucono-1,5-lactone <=> beta-D-Glucose. beta-D-Glucose + NAD+ <=> D-Glucono-1,5-lactone + NADH + H+ (R01520, EC 1.1.1.47). Catalysed by glucose 1-dehydrogenase: gdh (BMD_0838), BMD_1054, BMD_1796, BMD_3374.
D-Glucono-1,5-lactone <=> beta-D-Glucose. beta-D-Glucose + NADP+ <=> D-Glucono-1,5-lactone + NADPH + H+ (R01521, EC 1.1.1.47). Catalysed by glucose 1-dehydrogenase: gdh, BMD_1054, BMD_1796, BMD_3374.
D-Gluconic acid <=> 6-Phospho-D-gluconate. ATP + D-Gluconic acid <=> ADP + 6-Phospho-D-gluconate (R01737, EC 2.7.1.12). Catalysed by gluconokinase: gntK (BMD_0754).
2-Dehydro-3-deoxy-D-gluconate <=> (4S)-4,6-Dihydroxy-2,5-dioxohexanoate. 2-Dehydro-3-deoxy-D-gluconate + NAD+ <=> (4S)-4,6-Dihydroxy-2,5-dioxohexanoate + NADH + H+ (R01542, EC 1.1.1.127). Catalysed by 2-dehydro-3-deoxy-D-gluconate 5-dehydrogenase: BMD_1659, kduD (BMD_2852).
O-Phospho-L-serine <=> L-Cysteine. O-Phospho-L-serine + Hydrogen sulfide <=> L-Cysteine + Orthophosphate (R07274, EC 2.5.1.47). Catalysed by cysteine synthase: cysK, ytkP.
Thiamine <=> 5-(2-Hydroxyethyl)-4-methylthiazole + 4-Amino-5-hydroxymethyl-2-methylpyrimidine. Thiamine + H2O <=> 4-Amino-5-hydroxymethyl-2-methylpyrimidine + 5-(2-Hydroxyethyl)-4-methylthiazole + H+ (R02133, EC 3.5.99.2). Catalysed by thiaminase (transcriptional activator TenA): BMD_0885, BMD_2097.
N-Formyl-4-amino-5-aminomethyl-2-methylpyrimidine <=> 4-Amino-5-aminomethyl-2-methylpyrimidine. N-Formyl-4-amino-5-aminomethyl-2-methylpyrimidine + H2O <=> 4-Amino-5-aminomethyl-2-methylpyrimidine + Formate (R11313, EC 3.5.1.-). Catalysed by formylaminopyrimidine deformylase: BMD_0884.
4-Amino-5-aminomethyl-2-methylpyrimidine <=> 4-Amino-5-hydroxymethyl-2-methylpyrimidine. 4-Amino-5-aminomethyl-2-methylpyrimidine + H2O <=> 4-Amino-5-hydroxymethyl-2-methylpyrimidine + Ammonia (R09993, EC 3.5.99.2). Catalysed by thiaminase (transcriptional activator TenA): BMD_0885, BMD_2097.
Thymine <=> Thymidine. Thymidine + Orthophosphate <=> Thymine + 2-Deoxy-D-ribose 1-phosphate (R01570, EC 2.4.2.2). Catalysed by pyrimidine-nucleoside phosphorylase: BMD_2815.
Thymidine <=> dTMP. ATP + Thymidine <=> ADP + dTMP (R01567, EC 2.7.1.21). Catalysed by thymidine kinase: tdk (BMD_5156).
dTTP <=> dTMP. dTTP + H2O <=> dTMP + Diphosphate (R11323, EC 3.6.1.-). Catalysed by nucleoside triphosphate pyrophosphatase: maf.
Thymidine <=> dTMP. dTMP + H2O <=> Thymidine + Orthophosphate (R01569, EC 3.1.3.5). Catalysed by 5'-nucleotidase: BMD_3979; 2',3'-cyclic-nucleotide 2'-phosphodiesterase / 3'-nucleotidase / 5'-nucleotidase: yfkN.
7,8-Diaminononanoate <=> 8-Amino-7-(carboxyamino)nonanoate. 7,8-Diaminononanoate + CO2 <=> 8-Amino-7-(carboxyamino)nonanoate (R12933, EC 6.3.3.3). Catalysed by dethiobiotin synthetase: bioD.
3-Hydroxypimeloyl-CoA <=> 3-Oxopimeloyl-CoA. 3-Hydroxypimeloyl-CoA + NAD+ <=> 3-Oxopimeloyl-CoA + NADH + H+ (R05305, EC 1.1.1.35). Catalysed by 3-hydroxyacyl-CoA dehydrogenase: fadN.
3-Oxopimeloyl-CoA <=> Glutaryl-CoA. 3-Oxopimeloyl-CoA + CoA <=> Glutaryl-CoA + Acetyl-CoA (R05586, EC 2.3.1.16). Catalysed by acetyl-CoA acyltransferase: fadA.
Biotin <=> Biotinyl-5'-AMP. ATP + Biotin <=> Diphosphate + Biotinyl-5'-AMP (R01074, EC 6.3.4.15). Catalysed by BirA family transcriptional regulator, biotin operon repressor / biotin---[acetyl-CoA-carboxylase] ligase: birA (BMD_1370).
Biotinyl-5'-AMP <=> Holo-[carboxylase]. Biotinyl-5'-AMP + Apo-[carboxylase] <=> AMP + Holo-[carboxylase] (R05145, EC 6.3.4.15). Catalysed by BirA family transcriptional regulator, biotin operon repressor / biotin---[acetyl-CoA-carboxylase] ligase: birA.
Allantoate <=> (S)-Ureidoglycine. Allantoate + H2O <=> (S)-Ureidoglycine + Ammonia + CO2 (R02423, EC 3.5.3.9). Catalysed by allantoate deiminase: BMD_3036.
Urea <=> Urea-1-carboxylate. ATP + Urea + HCO3- <=> ADP + Orthophosphate + Urea-1-carboxylate (R00774, EC 6.3.4.6). Catalysed by urea/guanidine carboxylase: uca (BMD_0982).
Urea-1-carboxylate <=> CO2. Urea-1-carboxylate + H2O <=> 2 CO2 + 2 Ammonia (R00005, EC 3.5.1.54). Catalysed by allophanate hydrolase: atzF (BMD_0981).
Urea <=> HCO3-. Urea + 2 H2O <=> HCO3- + 2 Ammonia (R13420, EC 3.5.1.5). Catalysed by urease subunit alpha: ureC (BMD_2989); urease subunit beta: ureB (BMD_2990); urease subunit gamma: ureA (BMD_2991).
HCO3- <=> CO2. HCO3- + H+ <=> CO2 + H2O (R10092, EC 4.2.1.1). Catalysed by carbonic anhydrase: BMD_2585, BMD_4860.
(S)-Ureidoglycine <=> Glycine. (S)-Ureidoglycine + Glyoxylate <=> Glycine + Oxalureate (R10908, EC 2.6.1.112). Catalysed by (S)-ureidoglycine---glyoxylate transaminase: BMD_3035.
Starch <=> Dextrin. Starch <=> Dextrin + Maltose (R02112, EC 3.2.1.1, 3.2.1.2). Catalysed by alpha-amylase: BMD_2470, amyL (BMD_5229); beta-amylase: BMD_0357.
Maltodextrin <=> Maltose. Maltodextrin + H2O <=> Maltose (R11262, EC 3.2.1.1, 3.2.1.2). Catalysed by alpha-amylase: BMD_2470, amyL; beta-amylase: BMD_0357.
Maltose <=> D-Glucose. Maltose + H2O <=> 2 D-Glucose (R00028, EC 3.2.1.20). Catalysed by alpha-glucosidase: malL, BMD_3417, BMD_3759.
S-Adenosyl-L-homocysteine <=> S-Inosyl-L-homocysteine. S-Adenosyl-L-homocysteine + H2O <=> S-Inosyl-L-homocysteine + Ammonia (R00193, EC 3.5.4.28). Catalysed by 5-methylthioadenosine/S-adenosylhomocysteine deaminase: BMD_0948.
Tetrahydrobiopterin <=> 7,8-Dihydrobiopterin. Tetrahydrobiopterin + NADP+ <=> 7,8-Dihydrobiopterin + NADPH + H+ (R11765, EC 1.5.1.3). Catalysed by dihydrofolate reductase: dfrA.
L-2,4-Diaminobutanoate <=> 1,3-Diaminopropane. L-2,4-Diaminobutanoate <=> 1,3-Diaminopropane + CO2 (R07650, EC 4.1.1.86). Catalysed by L-2,4-diaminobutyrate decarboxylase: BMD_4053.
Reduced FMN <=> FMN. Reduced FMN + NADP+ <=> FMN + NADPH + H+ (R05706, EC 1.5.1.38, 1.5.1.39). Catalysed by FMN reductase: BMD_2018, ssuE; FMN reductase (NADPH): BMD_2995; FMN reductase [NAD(P)H]: BMD_3058.
Reduced FMN <=> Dimethylbenzimidazole. Reduced FMN + Oxygen <=> Dimethylbenzimidazole + D-Erythrose 4-phosphate + H2O (R09083, EC 1.13.11.79). Catalysed by 5,6-dimethylbenzimidazole synthase: bluB (BMD_0969).
Reduced FMN <=> Prenylated FMNH2. Dimethylallyl phosphate + Reduced FMN <=> Prenylated FMNH2 + Orthophosphate (R11225, EC 2.5.1.129). Catalysed by flavin prenyltransferase: BMD_2627.
S-(Hydroxymethyl)glutathione <=> S-Formylglutathione. S-(Hydroxymethyl)glutathione + NAD+ <=> S-Formylglutathione + NADH + H+ (R06983, EC 1.1.1.284). Catalysed by S-(hydroxymethyl)glutathione dehydrogenase / alcohol dehydrogenase: BMD_2194, BMD_3630.
Molybdoenzyme molybdenum cofactor <=> Guanylyl molybdenum cofactor. Molybdoenzyme molybdenum cofactor + GTP <=> Guanylyl molybdenum cofactor + Diphosphate (R11581, EC 2.7.7.77). Catalysed by molybdenum cofactor guanylyltransferase: mobA (BMD_5022).
Molybdoenzyme molybdenum cofactor <=> Cytidylyl molybdenum cofactor. Molybdoenzyme molybdenum cofactor + CTP <=> Cytidylyl molybdenum cofactor + Diphosphate (R11582, EC 2.7.7.76). Catalysed by molybdenum cofactor cytidylyltransferase: pucB (BMD_2559).
Dopamine <=> 3-Methoxytyramine. S-Adenosyl-L-methionine + Dopamine <=> S-Adenosyl-L-homocysteine + 3-Methoxytyramine (R04301, EC 2.1.1.6). Catalysed by catechol O-methyltransferase: BMD_2303.
Homovanillate <=> 3,4-Dihydroxyphenylacetate. S-Adenosyl-L-methionine + 3,4-Dihydroxyphenylacetate <=> S-Adenosyl-L-homocysteine + Homovanillate (R03304, EC 2.1.1.6). Catalysed by catechol O-methyltransferase: BMD_2303.
5-Oxoproline <=> L-Glutamate. ATP + 5-Oxoproline + 2 H2O <=> ADP + Orthophosphate + L-Glutamate (R00251, EC 3.5.2.9). Catalysed by 5-oxoprolinase (ATP-hydrolysing) subunit A: BMD_0962, BMD_2469.
Propanoate <=> Propanoyl-CoA. ATP + Propanoate + CoA <=> AMP + Diphosphate + Propanoyl-CoA (R00925, EC 6.2.1.1). Catalysed by acetyl-CoA synthetase: BMD_2437, acsA.
Propanoate <=> Propanoyl phosphate. ATP + Propanoate <=> ADP + Propanoyl phosphate (R01353, EC 2.7.2.1). Catalysed by acetate kinase: ackA.
D-Tagatose 6-phosphate <=> D-Tagatose 1,6-bisphosphate. D-Tagatose 6-phosphate + ATP <=> D-Tagatose 1,6-bisphosphate + ADP (R03236, EC 2.7.1.11). Catalysed by 6-phosphofructokinase 1: pfkA.
D-Tagatose 6-phosphate <=> D-Tagatose 1,6-bisphosphate. CTP + D-Tagatose 6-phosphate <=> CDP + D-Tagatose 1,6-bisphosphate (R03237, EC 2.7.1.11). Catalysed by 6-phosphofructokinase 1: pfkA.
D-Tagatose 6-phosphate <=> D-Tagatose 1,6-bisphosphate. UTP + D-Tagatose 6-phosphate <=> UDP + D-Tagatose 1,6-bisphosphate (R03238, EC 2.7.1.11). Catalysed by 6-phosphofructokinase 1: pfkA.
D-Tagatose 6-phosphate <=> D-Tagatose 1,6-bisphosphate. ITP + D-Tagatose 6-phosphate <=> IDP + D-Tagatose 1,6-bisphosphate (R03239, EC 2.7.1.11). Catalysed by 6-phosphofructokinase 1: pfkA.
myo-Inositol 4-phosphate <=> myo-Inositol. myo-Inositol 4-phosphate + H2O <=> myo-Inositol + Orthophosphate (R01186, EC 3.1.3.25). Catalysed by myo-inositol-1(or 4)-monophosphatase: suhB.
4-Aminobutyraldehyde <=> 4-Aminobutanoate. 4-Aminobutyraldehyde + NADP+ + H2O <=> 4-Aminobutanoate + NADPH + H+ (R01986, EC 1.2.1.3). Catalysed by aldehyde dehydrogenase (NAD+): BMD_1546, BMD_2096, BMD_3376.
4-Aminobutyraldehyde <=> 4-Aminobutanoate. 4-Aminobutyraldehyde + NAD+ + H2O <=> 4-Aminobutanoate + NADH + H+ (R02549, EC 1.2.1.3). Catalysed by aldehyde dehydrogenase (NAD+): BMD_1546, BMD_2096, BMD_3376.
Putrescine <=> N-Acetylputrescine. Acetyl-CoA + Putrescine <=> CoA + N-Acetylputrescine (R01154, EC 2.3.1.57). Catalysed by diamine N-acetyltransferase: BMD_1724, BMD_3701.
Putrescine <=> 4-Aminobutyraldehyde. Putrescine + 2-Oxoglutarate <=> 4-Aminobutyraldehyde + L-Glutamate (R01155, EC 2.6.1.82). Catalysed by putrescine aminotransferase: rocD.
5-Hydroxy-N-formylkynurenine <=> 5-Hydroxykynurenine. 5-Hydroxy-N-formylkynurenine + H2O <=> 5-Hydroxykynurenine + Formate (R04911, EC 3.5.1.9). Catalysed by arylformamidase: kynB.
L-Adrenaline <=> L-Metanephrine. S-Adenosyl-L-methionine + L-Adrenaline <=> S-Adenosyl-L-homocysteine + L-Metanephrine (R02920, EC 2.1.1.6). Catalysed by catechol O-methyltransferase: BMD_2303.
3,4-Dihydroxymandelaldehyde <=> 3,4-Dihydroxyphenylethyleneglycol. 3,4-Dihydroxyphenylethyleneglycol + NAD+ <=> 3,4-Dihydroxymandelaldehyde + NADH + H+ (R04880, EC 1.1.1.1). Catalysed by S-(hydroxymethyl)glutathione dehydrogenase / alcohol dehydrogenase: BMD_2194, BMD_3630.
3,4-Dihydroxyphenylethyleneglycol <=> 3-Methoxy-4-hydroxyphenylethyleneglycol. S-Adenosyl-L-methionine + 3,4-Dihydroxyphenylethyleneglycol <=> S-Adenosyl-L-homocysteine + 3-Methoxy-4-hydroxyphenylethyleneglycol (R04881, EC 2.1.1.6). Catalysed by catechol O-methyltransferase: BMD_2303.
3,4-Dihydroxymandelate <=> 3-Methoxy-4-hydroxymandelate. S-Adenosyl-L-methionine + 3,4-Dihydroxymandelate <=> S-Adenosyl-L-homocysteine + 3-Methoxy-4-hydroxymandelate (R04887, EC 2.1.1.6). Catalysed by catechol O-methyltransferase: BMD_2303.
L-Noradrenaline <=> L-Normetanephrine. S-Adenosyl-L-methionine + L-Noradrenaline <=> S-Adenosyl-L-homocysteine + L-Normetanephrine (R02534, EC 2.1.1.6). Catalysed by catechol O-methyltransferase: BMD_2303.
Creatinine <=> N-Methylhydantoin. Creatinine + H2O <=> N-Methylhydantoin + Ammonia (R02922, EC 3.5.4.21). Catalysed by cytosine/creatinine deaminase: BMD_0986.
L-Glutamate 5-semialdehyde <=> L-Glutamate. L-Glutamate 5-semialdehyde + NAD+ + H2O <=> L-Glutamate + NADH + H+ (R00245, EC 1.2.1.88). Catalysed by 1-pyrroline-5-carboxylate dehydrogenase: rocA, putC.
3'-Phosphoadenylyl sulfate <=> Adenylyl sulfate. 3'-Phosphoadenylyl sulfate + H2O <=> Adenylyl sulfate + Orthophosphate (R00508, EC 3.1.3.7). Catalysed by bifunctional oligoribonuclease and PAP phosphatase NrnA: nrnA (BMD_4768).
Parapyruvate <=> Pyruvate. Parapyruvate <=> 2 Pyruvate (R00008, EC 4.1.3.17). Catalysed by 4-hydroxy-4-methyl-2-oxoglutarate aldolase: BMD_2248, BMD_3681.
D-Galactose <=> D-Tagatose (R13545, EC 5.3.1.4). Catalysed by L-arabinose isomerase: araA.
Lactose <=> alpha-D-Glucose + D-Galactose. Lactose + H2O <=> alpha-D-Glucose + D-Galactose (R01678, EC 3.2.1.23). Catalysed by beta-galactosidase: lacZ (BMD_2126).
Raffinose <=> Sucrose. Raffinose + H2O <=> D-Galactose + Sucrose (R01103, EC 3.2.1.22). Catalysed by alpha-galactosidase: melA (BMD_2737); alpha-galactosidase: BMD_0459.
Raffinose <=> Melibiose. Raffinose + H2O <=> Melibiose + D-Fructose (R02410, EC 3.2.1.26). Catalysed by beta-fructofuranosidase: cscA, BMD_3758, BMD_3852.
Melibiose <=> D-Glucose. Melibiose + H2O <=> D-Galactose + D-Glucose (R01101, EC 3.2.1.22). Catalysed by alpha-galactosidase: melA; alpha-galactosidase: BMD_0459.
Stachyose <=> D-Gal alpha 1->6D-Gal alpha 1->6D-Glucose. Stachyose + H2O <=> D-Gal alpha 1->6D-Gal alpha 1->6D-Glucose + D-Fructose (R03635, EC 3.2.1.26). Catalysed by beta-fructofuranosidase: cscA, BMD_3758, BMD_3852.
D-Gal alpha 1->6D-Gal alpha 1->6D-Glucose <=> D-Galactose. D-Gal alpha 1->6D-Gal alpha 1->6D-Glucose + H2O <=> D-Galactose + Melibiose (R05549, EC 3.2.1.22). Catalysed by alpha-galactosidase: melA; alpha-galactosidase: BMD_0459.
Raffinose <=> Stachyose. Stachyose + H2O <=> Raffinose + D-Galactose (R03634, EC 3.2.1.22). Catalysed by alpha-galactosidase: melA; alpha-galactosidase: BMD_0459.
sn-Glycerol 3-phosphate <=> Glycerone phosphate. sn-Glycerol 3-phosphate + NAD+ <=> Glycerone phosphate + NADH + H+ (R00842, EC 1.1.1.94). Catalysed by glycerol-3-phosphate dehydrogenase (NAD(P)+): gpsA (BMD_4324).
sn-Glycerol 3-phosphate <=> Glycerone phosphate. sn-Glycerol 3-phosphate + NADP+ <=> Glycerone phosphate + NADPH + H+ (R00844, EC 1.1.1.94). Catalysed by glycerol-3-phosphate dehydrogenase (NAD(P)+): gpsA.
sn-Glycerol 3-phosphate <=> Glycerol. ATP + Glycerol <=> ADP + sn-Glycerol 3-phosphate (R00847, EC 2.7.1.30). Catalysed by glycerol kinase: glpK (BMD_0534).
sn-Glycerol 3-phosphate <=> Glycerone phosphate. sn-Glycerol 3-phosphate + FAD <=> Glycerone phosphate + FADH2 (R00848, EC 1.1.5.3). Catalysed by glycerol-3-phosphate dehydrogenase: glpD (BMD_0535).
sn-Glycerol 3-phosphate <=> 1-Acyl-sn-glycerol 3-phosphate. Acyl phosphate + sn-Glycerol 3-phosphate <=> 1-Acyl-sn-glycerol 3-phosphate + Orthophosphate (R12241, EC 2.3.1.275). Catalysed by acyl phosphate:glycerol-3-phosphate acyltransferase: plsY (BMD_2536), BMD_2823.
1,2-Diacyl-sn-glycerol <=> Phosphatidate. ATP + 1,2-Diacyl-sn-glycerol <=> ADP + Phosphatidate (R02240, EC 2.7.1.107). Catalysed by diacylglycerol kinase (ATP): BMD_0295.
1,2-Diacyl-sn-glycerol <=> 3-D-Glucosyl-1,2-diacylglycerol. UDP-glucose + 1,2-Diacyl-sn-glycerol <=> UDP + 3-D-Glucosyl-1,2-diacylglycerol (R02689, EC 2.4.1.315). Catalysed by processive 1,2-diacylglycerol beta-glucosyltransferase: ugtP (BMD_1644), BMD_2996, ykoN (BMD_5013).
3-D-Glucosyl-1,2-diacylglycerol <=> Diglucosyldiacylglycerol. 3-D-Glucosyl-1,2-diacylglycerol + UDP-glucose <=> Diglucosyldiacylglycerol + UDP (R04377, EC 2.4.1.315). Catalysed by processive 1,2-diacylglycerol beta-glucosyltransferase: ugtP, BMD_2996, ykoN.
Diglucosyldiacylglycerol <=> Glycerophosphoglycoglycerolipid. Phosphatidylglycerol + Diglucosyldiacylglycerol <=> 1,2-Diacyl-sn-glycerol + Glycerophosphoglycoglycerolipid (R05081, EC 2.7.8.20). Catalysed by lipoteichoic acid synthase: BMD_0845, BMD_1981, BMD_3930.
alpha-Kojibiosyldiacylglycerol <=> Glycerophosphoglycoglycerolipid. Phosphatidylglycerol + alpha-Kojibiosyldiacylglycerol <=> 1,2-Diacyl-sn-glycerol + Glycerophosphoglycoglycerolipid (R10849, EC 2.7.8.20). Catalysed by lipoteichoic acid synthase: BMD_0845, BMD_1981, BMD_3930.
N-Acetyl-D-glucosamine 6-phosphate <=> D-Glucosamine 6-phosphate. N-Acetyl-D-glucosamine 6-phosphate + H2O <=> D-Glucosamine 6-phosphate + Acetate (R02059, EC 3.5.1.25). Catalysed by N-acetylglucosamine-6-phosphate deacetylase: nagA (BMD_1160).
N-Acetyl-D-glucosamine 6-phosphate <=> N-Acetylmuramic acid 6-phosphate. (R)-Lactate + N-Acetyl-D-glucosamine 6-phosphate <=> N-Acetylmuramic acid 6-phosphate + H2O (R08555, EC 4.2.1.126). Catalysed by N-acetylmuramic acid 6-phosphate etherase: murQ (BMD_0880), murQ (BMD_1026), murQ (BMD_3697).
3-(Methylthio)propanoate <=> 1,2-Dihydroxy-5-(methylthio)pent-1-en-3-one. 1,2-Dihydroxy-5-(methylthio)pent-1-en-3-one + Oxygen <=> 3-(Methylthio)propanoate + Formate + CO (R07363, EC 1.13.11.53). Catalysed by 1,2-dihydroxy-3-keto-5-methylthiopentene dioxygenase: mtnD.
Lactosylceramide <=> Globotriaosylceramide. H2O + Globotriaosylceramide <=> D-Galactose + Lactosylceramide (R05961, EC 3.2.1.22). Catalysed by alpha-galactosidase: melA; alpha-galactosidase: BMD_0459.
Ethanolamine <=> Acetaldehyde. Ethanolamine <=> Acetaldehyde + Ammonia (R00749, EC 4.3.1.7). Catalysed by ethanolamine ammonia-lyase large subunit: eutB (BMD_2521), eutB (BMD_3665); ethanolamine ammonia-lyase small subunit: eutC (BMD_2520), eutC (BMD_3664); ethanolamine utilization protein EutA: BMD_2522, eutA (BMD_3666).
CDP-diacylglycerol <=> Phosphatidylglycerophosphate. CDP-diacylglycerol + sn-Glycerol 3-phosphate <=> CMP + Phosphatidylglycerophosphate (R01801, EC 2.7.8.5). Catalysed by CDP-diacylglycerol---glycerol-3-phosphate 3-phosphatidyltransferase: pgsA (BMD_4108).
Phosphatidylglycerophosphate <=> Phosphatidylglycerol. Phosphatidylglycerophosphate + H2O <=> Phosphatidylglycerol + Orthophosphate (R02029, EC 3.1.3.27). Catalysed by phosphatidylglycerophosphatase: yqeG (BMD_4572).
Cardiolipin <=> Phosphatidylglycerol. 2 Phosphatidylglycerol <=> Cardiolipin + Glycerol (R07390, EC 2.7.8.-). Catalysed by cardiolipin synthase A/B: cls (BMD_0484), cls (BMD_0720), cls (BMD_1477), clsB (BMD_5173).
Cardiolipin <=> Phosphatidylglycerol. Phosphatidylglycerol + Phosphatidylethanolamine <=> Cardiolipin + Ethanolamine (R11062, EC 2.7.8.-). Catalysed by cardiolipin synthase C: BMD_2062, BMD_2195.
D-Glucose 6-phosphate <=> D-Glucose. ATP + D-Glucose <=> ADP + D-Glucose 6-phosphate (R00299, EC 2.7.1.2). Catalysed by glucokinase: glk.
D-Glucose 6-phosphate <=> D-Fructose 6-phosphate (R00771, EC 5.3.1.9). Catalysed by glucose-6-phosphate isomerase: pgi.
D-Ornithine <=> 5-Amino-2-oxopentanoic acid. D-Ornithine + 2-Oxo acid <=> 5-Amino-2-oxopentanoic acid + D-Amino acid (R02459, EC 2.6.1.21). Catalysed by D-alanine transaminase: dat.
Lactosylceramide <=> Glucosylceramide. Lactosylceramide + H2O <=> Glucosylceramide + D-Galactose (R03355, EC 3.2.1.23). Catalysed by beta-galactosidase: lacZ.
